Macromolecule biosynthesis in Listeria monocytogenes (part 71 of 76)
Subsystem of Listeria_monocytogenes_FSL_J1-194_SEED_model (yw595/SEED), a genome-scale metabolic model of Listeria monocytogenes. It holds 3 reactions and 139 genes.

reaction | equation | compartment | EC | gene rule | PMID
(continued) peg.1804 and peg.3260 and peg.1132) or (peg.1176 and peg.1830 and peg.3268 and peg.1388 and peg.1994 and peg.1995 and peg.1116 and peg.1753 and peg.1969 and peg.1135 and peg.3197 and peg.3198 and peg.3199 and peg.3200 and peg.3347 and peg.3697 and peg.1752 and peg.1356 and peg.1496 and peg.3205 and peg.3206 and peg.1804 and peg.3260 and peg.1132) or (peg.1177 and peg.1830 and peg.3268 and peg.1388 and peg.1994 and peg.1995 and peg.1116 and peg.1753 and peg.1969 and peg.1135 and peg.3197 and peg.3198 and peg.3199 and peg.3200 and peg.3347 and peg.3697 and peg.1752 and peg.1356 and peg.1496 and peg.3205 and peg.3206 and peg.1804 and peg.3260 and peg.1132) or (peg.1178 and peg.1179 and peg.1830 and peg.3268 and peg.1388 and peg.1994 and peg.1995 and peg.1116 and peg.1753 and peg.1969 and peg.1135 and peg.3197 and peg.3198 and peg.3199 and peg.3200 and peg.3347 and peg.3697 and peg.1752 and peg.1356 and peg.1496 and peg.3205 and peg.3206 and peg.1804 and peg.3260 and peg.1132) or (peg.1517 and peg.1830 and peg.3268 and peg.1388 and peg.1994 and peg.1995 and peg.1116 and peg.1753 and peg.1969 and peg.1135 and peg.3197 and peg.3198 and peg.3199 and peg.3200 and peg.3347 and peg.3697 and peg.1752 and peg.1356 and peg.1496 and peg.3205 and peg.3206 and peg.1804 and peg.3260 and peg.1132) or (peg.1518 and peg.1830 and peg.3268 and peg.1388 and peg.1994 and peg.1995 and peg.1116 and peg.1753 and peg.1969 and peg.1135 and peg.3197 and peg.3198 and peg.3199 and peg.3200 and peg.3347 and peg.3697 and peg.1752 and peg.1356 and peg.1496 and peg.3205 and peg.3206 and peg.1804 and peg.3260 and peg.1132) or (peg.1176 and peg.1830 and peg.3268 and peg.1388 and peg.1994 and peg.1995 and peg.1117 and peg.1753 and peg.1969 and peg.1135 and peg.3197 and peg.3198 and peg.3199 and peg.3200 and peg.3347 and peg.3697 and peg.1752 and peg.1356 and peg.1496 and peg.3205 and peg.3206 and peg.1804 and peg.3260 and peg.1132) or (peg.1177 and peg.1830 and peg.3268 and peg.1388 and peg.1994 and peg.1995 and peg.1117 and peg.1753 and peg.1969 and peg.1135 and peg.3197 and peg.3198 and peg.3199 and peg.3200 and peg.3347 and peg.3697 and peg.1752 and peg.1356 and peg.1496 and peg.3205 and peg.3206 and peg.1804 and peg.3260 and peg.1132) or (peg.1178 and peg.1179 and peg.1830 and peg.3268 and peg.1388 and peg.1994 and peg.1995 and peg.1117 and peg.1753 and peg.1969 and peg.1135 and peg.3197 and peg.3198 and peg.3199 and peg.3200 and peg.3347 and peg.3697 and peg.1752 and peg.1356 and peg.1496 and peg.3205 and peg.3206 and peg.1804 and peg.3260 and peg.1132) or (peg.1517 and peg.1830 and peg.3268 and peg.1388 and peg.1994 and peg.1995 and peg.1117 and peg.1753 and peg.1969 and peg.1135 and peg.3197 and peg.3198 and peg.3199 and peg.3200 and peg.3347 and peg.3697 and peg.1752 and peg.1356 and peg.1496 and peg.3205 and peg.3206 and peg.1804 and peg.3260 and peg.1132) or (peg.1518 and peg.1830 and peg.3268 and peg.1388 and peg.1994 and peg.1995 and peg.1117 and peg.1753 and peg.1969 and peg.1135 and peg.3197 and peg.3198 and peg.3199 and peg.3200 and peg.3347 and peg.3697 and peg.1752 and peg.1356 and peg.1496 and peg.3205 and peg.3206 and peg.1804 and peg.3260 and peg.1132) or (peg.1176 and peg.1830 and peg.3268 and peg.1388 and peg.1994 and peg.1995 and peg.1115 and peg.1753 and peg.1969 and peg.1134 and peg.3197 and peg.3198 and peg.3199 and peg.3200 and peg.3347 and peg.3015 and peg.1752 and peg.1356 and peg.1496 and peg.3205 and peg.3206 and peg.1804 and peg.3260 and peg.1132) or (peg.1177 and peg.1830 and peg.3268 and peg.1388 and peg.1994 and peg.1995 and peg.1115 and peg.1753 and peg.1969 and peg.1134 and peg.3197 and peg.3198 and peg.3199 and peg.3200 and peg.3347 and peg.3015 and peg.1752 and peg.1356 and peg.1496 and peg.3205 and peg.3206 and peg.1804 and peg.3260 and peg.1132) or (peg.1178 and peg.1179 and peg.1830 and peg.3268 and peg.1388 and peg.1994 and peg.1995 and peg.1115 and peg.1753 and peg.1969 and peg.1134 and peg.3197 and peg.3198 and peg.3199 and peg.3200 and peg.3347 and peg.3015 and peg.1752 and peg.1356 and peg.1496 and peg.3205 and peg.3206 and peg.1804 and peg.3260 and peg.1132) or (peg.1517 and peg.1830 and peg.3268 and peg.1388 and peg.1994 and peg.1995 and peg.1115 and peg.1753 and peg.1969 and peg.1134 and peg.3197 and peg.3198 and peg.3199 and peg.3200 and peg.3347 and peg.3015 and peg.1752 and peg.1356 and peg.1496 and peg.3205 and peg.3206 and peg.1804 and peg.3260 and peg.1132) or (peg.1518 and peg.1830 and peg.3268 and peg.1388 and peg.1994 and peg.1995 and peg.1115 and peg.1753 and peg.1969 and peg.1134 and peg.3197 and peg.3198 and peg.3199 and peg.3200 and peg.3347 and peg.3015 and peg.1752 and peg.1356 and peg.1496 and peg.3205 and peg.3206 and peg.1804 and peg.3260 and peg.1132) or (peg.1176 and peg.1830 and peg.3268 and peg.1388 and peg.1994 and peg.1995 and peg.1116 and peg.1753 and peg.1969 and peg.1134 and peg.3197 and peg.3198 and peg.3199 and peg.3200 and peg.3347 and peg.3015 and peg.1752 and peg.1356 and peg.1496 and peg.3205 and peg.3206 and peg.1804 and peg.3260 and peg.1132) or (peg.1177 and peg.1830 and peg.3268 and peg.1388 and peg.1994 and peg.1995 and peg.1116 and peg.1753 and peg.1969 and peg.1134 and peg.3197 and peg.3198 and peg.3199 and peg.3200 and peg.3347 and peg.3015 and peg.1752 and peg.1356 and peg.1496 and peg.3205 and peg.3206 and peg.1804 and peg.3260 and peg.1132) or (peg.1178 and peg.1179 and peg.1830 and peg.3268 and peg.1388 and peg.1994 and peg.1995 and peg.1116 and peg.1753 and peg.1969 and peg.1134 and peg.3197 and peg.3198 and peg.3199 and peg.3200 and peg.3347 and peg.3015 and peg.1752 and peg.1356 and peg.1496 and peg.3205 and peg.3206 and peg.1804 and peg.3260 and peg.1132) or (peg.1517 and peg.1830 and peg.3268 and peg.1388 and peg.1994 and peg.1995 and peg.1116 and peg.1753 and peg.1969 and peg.1134 and peg.3197 and peg.3198 and peg.3199 and peg.3200 and peg.3347 and peg.3015 and peg.1752 and peg.1356 and peg.1496 and peg.3205 and peg.3206 and peg.1804 and peg.3260 and peg.1132) or (peg.1518 and peg.1830 and peg.3268 and peg.1388 and peg.1994 and peg.1995 and peg.1116 and peg.1753 and peg.1969 and peg.1134 and peg.3197 and peg.3198 and peg.3199 and peg.3200 and peg.3347 and peg.3015 and peg.1752 and peg.1356 and peg.1496 and peg.3205 and peg.3206 and peg.1804 and peg.3260 and peg.1132) or (peg.1176 and peg.1830 and peg.3268 and peg.1388 and peg.1994 and peg.1995 and peg.1117 and peg.1753 and peg.1969 and peg.1134 and peg.3197 and peg.3198 and peg.3199 and peg.3200 and peg.3347 and peg.3015 and peg.1752 and peg.1356 and peg.1496 and peg.3205 and peg.3206 and peg.1804 and peg.3260 and peg.1132) or (peg.1177 and peg.1830 and peg.3268 and peg.1388 and peg.1994 and peg.1995 and peg.1117 and peg.1753 and peg.1969 and peg.1134 and peg.3197 and peg.3198 and peg.3199 and peg.3200 and peg.3347 and peg.3015 and peg.1752 and peg.1356 and peg.1496 and peg.3205 and peg.3206 and peg.1804 and peg.3260 and peg.1132) or (peg.1178 and peg.1179 and peg.1830 and peg.3268 and peg.1388 and peg.1994 and peg.1995 and peg.1117 and peg.1753 and peg.1969 and peg.1134 and peg.3197 and peg.3198 and peg.3199 and peg.3200 and peg.3347 and peg.3015 and peg.1752 and peg.1356 and peg.1496 and peg.3205 and peg.3206 and peg.1804 and peg.3260 and peg.1132) or (peg.1517 and peg.1830 and peg.3268 and peg.1388 and peg.1994 and peg.1995 and peg.1117 and peg.1753 and peg.1969 and peg.1134 and peg.3197 and peg.3198 and peg.3199 and peg.3200 and peg.3347 and peg.3015 and peg.1752 and peg.1356 and peg.1496 and peg.3205 and peg.3206 and peg.1804 and peg.3260 and peg.1132) or (peg.1518 and peg.1830 and peg.3268 and peg.1388 and peg.1994 and peg.1995 and peg.1117 and peg.1753 and peg.1969 and peg.1134 and peg.3197 and peg.3198 and peg.3199 and peg.3200 and peg.3347 and peg.3015 and peg.1752 and peg.1356 and peg.1496 and peg.3205 and peg.3206 and peg.1804 and peg.3260 and peg.1132) or (peg.1176 and peg.1830 and peg.3268 and peg.1388 and peg.1994 and peg.1995 and peg.1115 and peg.1753 and peg.1969 and peg.1135 and peg.3197 and peg.3198 and peg.3199 and peg.3200 and peg.3347 and peg.3015 and peg.1752 and peg.1356 and peg.1496 and peg.3205 and peg.3206 and peg.1804 and peg.3260 and peg.1132) or (peg.1177 and peg.1830 and peg.3268 and peg.1388 and peg.1994 and peg.1995 and peg.1115 and peg.1753 and peg.1969 and peg.1135 and peg.3197 and peg.3198 and peg.3199 and peg.3200 and peg.3347 and peg.3015 and peg.1752 and peg.1356 and peg.1496 and peg.3205 and peg.3206 and peg.1804 and peg.3260 and peg.1132) or (peg.1178 and peg.1179 and peg.1830 and peg.3268 and peg.1388 and peg.1994 and peg.1995 and peg.1115 and peg.1753 and peg.1969 and peg.1135 and peg.3197 and peg.3198 and peg.3199 and peg.3200 and peg.3347 and peg.3015 and peg.1752 and peg.1356 and peg.1496 and peg.3205 and peg.3206 and peg.1804 and peg.3260 and peg.1132) or (peg.1517 and peg.1830 and peg.3268 and peg.1388 and peg.1994 and peg.1995 and peg.1115 and peg.1753 and peg.1969 and peg.1135 and peg.3197 and peg.3198 and peg.3199 and peg.3200 and peg.3347 and peg.3015 and peg.1752 and peg.1356 and peg.1496 and peg.3205 and peg.3206 and peg.1804 and peg.3260 and peg.1132) or (peg.1518 and peg.1830 and peg.3268 and peg.1388 and peg.1994 and peg.1995 and peg.1115 and peg.1753 and peg.1969 and peg.1135 and peg.3197 and peg.3198 and peg.3199 and peg.3200 and peg.3347 and peg.3015 and peg.1752 and peg.1356 and peg.1496 and peg.3205 and peg.3206 and peg.1804 and peg.3260 and peg.1132) or (peg.1176 and peg.1830 and peg.3268 and peg.1388 and peg.1994 and peg.1995 and peg.1116 and peg.1753 and peg.1969 and peg.1135 and peg.3197 and peg.3198 and peg.3199 and peg.3200 and peg.3347 and peg.3015 and peg.1752 and peg.1356 and peg.1496 and peg.3205 and peg.3206 and peg.1804 and peg.3260 and peg.1132) or (peg.1177 and peg.1830 and peg.3268 and peg.1388 and peg.1994 and peg.1995 and peg.1116 and peg.1753 and peg.1969 and peg.1135 and peg.3197 and peg.3198 and peg.3199 and peg.3200 and peg.3347 and peg.3015 and peg.1752 and peg.1356 and peg.1496 and peg.3205 and peg.3206 and peg.1804 and peg.3260 and peg.1132) or (peg.1178 and peg.1179 and peg.1830 and peg.3268 and peg.1388 and peg.1994 and peg.1995 and peg.1116 and peg.1753 and peg.1969 and peg.1135 and peg.3197 and peg.3198 and peg.3199 and peg.3200 and peg.3347 and peg.3015 and peg.1752 and peg.1356 and peg.1496 and peg.3205 and peg.3206 and peg.1804 and peg.3260 and peg.1132) or (peg.1517 and peg.1830 and peg.3268 and peg.1388 and peg.1994 and peg.1995 and peg.1116 and peg.1753 and peg.1969 and peg.1135 and peg.3197 and peg.3198 and peg.3199 and peg.3200 and peg.3347 and peg.3015 and peg.1752 and peg.1356 and peg.1496 and peg.3205 and peg.3206 and peg.1804 and peg.3260 and peg.1132) or (peg.1518 and peg.1830 and peg.3268 and peg.1388 and peg.1994 and peg.1995 and peg.1116 and peg.1753 and peg.1969 and peg.1135 and peg.3197 and peg.3198 and peg.3199 and peg.3200 and peg.3347 and peg.3015 and peg.1752 and peg.1356 and peg.1496 and peg.3205 and peg.3206 and peg.1804 and peg.3260 and peg.1132) or (peg.1176 and peg.1830 and peg.3268 and peg.1388 and peg.1994 and peg.1995 and peg.1117 and peg.1753 and peg.1969 and peg.1135 and peg.3197 and peg.3198 and peg.3199 and peg.3200 and peg.3347 and peg.3015 and peg.1752 and peg.1356 and peg.1496 and peg.3205 and peg.3206 and peg.1804 and peg.3260 and peg.1132) or (peg.1177 and peg.1830 and peg.3268 and peg.1388 and peg.1994 and peg.1995 and peg.1117 and peg.1753 and peg.1969 and peg.1135 and peg.3197 and peg.3198 and peg.3199 and peg.3200 and peg.3347 and peg.3015 and peg.1752 and peg.1356 and peg.1496 and peg.3205 and peg.3206 and peg.1804 and peg.3260 and peg.1132) or (peg.1178 and peg.1179 and peg.1830 and peg.3268 and peg.1388 and peg.1994 and peg.1995 and peg.1117 and peg.1753 and peg.1969 and peg.1135 and peg.3197 and peg.3198 and peg.3199 and peg.3200 and peg.3347 and peg.3015 and peg.1752 and peg.1356 and peg.1496 and peg.3205 and peg.3206 and peg.1804 and peg.3260 and peg.1132) or (peg.1517 and peg.1830 and peg.3268 and peg.1388 and peg.1994 and peg.1995 and peg.1117 and peg.1753 and peg.1969 and peg.1135 and peg.3197 and peg.3198 and peg.3199 and peg.3200 and peg.3347 and peg.3015 and peg.1752 and peg.1356 and peg.1496 and peg.3205 and peg.3206 and peg.1804 and peg.3260 and peg.1132) or (peg.1518 and peg.1830 and peg.3268 and peg.1388 and peg.1994 and peg.1995 and peg.1117 and peg.1753 and peg.1969 and peg.1135 and peg.3197 and peg.3198 and peg.3199 and peg.3200 and peg.3347 and peg.3015 and peg.1752 and peg.1356 and peg.1496 and peg.3205 and peg.3206 and peg.1804 and peg.3260 and peg.1132) or (peg.1176 and peg.1830 and peg.3268 and peg.1388 and peg.1994 and peg.1995 and peg.1115 and peg.1753 and peg.1969 and peg.1134 and peg.3197 and peg.3198 and peg.3199 and peg.3200 and peg.3347 and peg.3697 and peg.1752 and peg.1357 and peg.1496 and peg.3205 and peg.3206 and peg.1804 and peg.3260 and peg.1132) or (peg.1177 and peg.1830 and peg.3268 and peg.1388 and peg.1994 and peg.1995 and peg.1115 and peg.1753 and peg.1969 and peg.1134 and peg.3197 and peg.3198 and peg.3199 and peg.3200 and peg.3347 and peg.3697 and peg.1752 and peg.1357 and peg.1496 and peg.3205 and peg.3206 and peg.1804 and peg.3260 and peg.1132) or (peg.1178 and peg.1179 and peg.1830 and peg.3268 and peg.1388 and peg.1994 and peg.1995 and peg.1115 and peg.1753 and peg.1969 and peg.1134 and peg.3197 and peg.3198 and peg.3199 and peg.3200 and peg.3347 and peg.3697 and peg.1752 and peg.1357 and peg.1496 and peg.3205 and peg.3206 and peg.1804 and peg.3260 and peg.1132) or (peg.1517 and peg.1830 and peg.3268 and peg.1388 and peg.1994 and peg.1995 and peg.1115 and peg.1753 and peg.1969 and peg.1134 and peg.3197 and peg.3198 and peg.3199 and peg.3200 and peg.3347 and peg.3697 and peg.1752 and peg.1357 and peg.1496 and peg.3205 and peg.3206 and peg.1804 and peg.3260 and peg.1132) or (peg.1518 and peg.1830 and peg.3268 and peg.1388 and peg.1994 and peg.1995 and peg.1115 and peg.1753 and peg.1969 and peg.1134 and peg.3197 and peg.3198 and peg.3199 and peg.3200 and peg.3347 and peg.3697 and peg.1752 and peg.1357 and peg.1496 and peg.3205 and peg.3206 and peg.1804 and peg.3260 and peg.1132) or (peg.1176 and peg.1830 and peg.3268 and peg.1388 and peg.1994 and peg.1995 and peg.1116 and peg.1753 and peg.1969 and peg.1134 and peg.3197 and peg.3198 and peg.3199 and peg.3200 and peg.3347 and peg.3697 and peg.1752 and peg.1357 and peg.1496 and peg.3205 and peg.3206 and peg.1804 and peg.3260 and peg.1132) or (peg.1177 and peg.1830 and peg.3268 and peg.1388 and peg.1994 and peg.1995 and peg.1116 and peg.1753 and peg.1969 and peg.1134 and peg.3197 and peg.3198 and peg.3199 and peg.3200 and peg.3347 and peg.3697 and peg.1752 and peg.1357 and peg.1496 and peg.3205 and peg.3206 and peg.1804 and peg.3260 and peg.1132) or (peg.1178 and peg.1179 and peg.1830 and peg.3268 and peg.1388 and peg.1994 and peg.1995 and peg.1116 and peg.1753 and peg.1969 and peg.1134 and peg.3197 and peg.3198 and peg.3199 and peg.3200 and peg.3347 and peg.3697 and peg.1752 and peg.1357 and peg.1496 and peg.3205 and peg.3206 and peg.1804 and peg.3260 and peg.1132) or (peg.1517 and peg.1830 and peg.3268 and peg.1388 and peg.1994 and peg.1995 and peg.1116 and peg.1753 and peg.1969 and peg.1134 and peg.3197 and peg.3198 and peg.3199 and peg.3200 and peg.3347 and peg.3697 and peg.1752 and peg.1357 and peg.1496 and peg.3205 and peg.3206 and peg.1804 and peg.3260 and peg.1132) or (peg.1518 and peg.1830 and peg.3268 and peg.1388 and peg.1994 and peg.1995 and peg.1116 and peg.1753 and peg.1969 and peg.1134 and peg.3197 and peg.3198 and peg.3199 and peg.3200 and peg.3347 and peg.3697 and peg.1752 and peg.1357 and peg.1496 and peg.3205 and peg.3206 and peg.1804 and peg.3260 and peg.1132) or (peg.1176 and peg.1830 and peg.3268 and peg.1388 and peg.1994 and peg.1995 and peg.1117 and peg.1753 and peg.1969 and peg.1134 and peg.3197 and peg.3198 and peg.3199 and peg.3200 and peg.3347 and peg.3697 and peg.1752 and peg.1357 and peg.1496 and peg.3205 and peg.3206 and peg.1804 and peg.3260 and peg.1132) or (peg.1177 and peg.1830 and peg.3268 and peg.1388 and peg.1994 and peg.1995 and peg.1117 and peg.1753 and peg.1969 and peg.1134 and peg.3197 and peg.3198 and peg.3199 and peg.3200 and peg.3347 and peg.3697 and peg.1752 and peg.1357 and peg.1496 and peg.3205 and peg.3206 and peg.1804 and peg.3260 and peg.1132) or (peg.1178 and peg.1179 and peg.1830 and peg.3268 and peg.1388 and peg.1994 and peg.1995 and peg.1117 and peg.1753 and peg.1969 and peg.1134 and peg.3197 and peg.3198 and peg.3199 and peg.3200 and peg.3347 and peg.3697 and peg.1752 and peg.1357 and peg.1496 and peg.3205 and peg.3206 and peg.1804 and peg.3260 and peg.1132) or (peg.1517 and peg.1830 and peg.3268 and peg.1388 and peg.1994 and peg.1995 and peg.1117 and peg.1753 and peg.1969 and peg.1134 and peg.3197 and peg.3198 and peg.3199 and peg.3200 and peg.3347 and peg.3697 and peg.1752 and peg.1357 and peg.1496 and peg.3205 and peg.3206 and peg.1804 and peg.3260 and peg.1132) or (peg.1518 and peg.1830 and peg.3268 and peg.1388 and peg.1994 and peg.1995 and peg.1117 and peg.1753 and peg.1969 and peg.1134 and peg.3197 and peg.3198 and peg.3199 and peg.3200 and peg.3347 and peg.3697 and peg.1752 and peg.1357 and peg.1496 and peg.3205 and peg.3206 and peg.1804 and peg.3260 and peg.1132) or (peg.1176 and peg.1830 and peg.3268 and peg.1388 and peg.1994 and peg.1995 and peg.1115 and peg.1753 and peg.1969 and peg.1135 and peg.3197 and peg.3198 and peg.3199 and peg.3200 and peg.3347 and peg.3697 and peg.1752 and peg.1357 and peg.1496 and peg.3205 and peg.3206 and peg.1804 and peg.3260 and peg.1132) or (peg.1177 and peg.1830 and peg.3268 and peg.1388 and peg.1994 and peg.1995 and peg.1115 and peg.1753 and peg.1969 and peg.1135 and peg.3197 and peg.3198 and peg.3199 and peg.3200 and peg.3347 and peg.3697 and peg.1752 and peg.1357 and peg.1496 and peg.3205 and peg.3206 and peg.1804 and peg.3260 and peg.1132) or (peg.1178 and peg.1179 and peg.1830 and peg.3268 and peg.1388 and peg.1994 and peg.1995 and peg.1115 and peg.1753 and peg.1969 and peg.1135 and peg.3197 and peg.3198 and peg.3199 and peg.3200 and peg.3347 and peg.3697 and peg.1752 and peg.1357 and peg.1496 and peg.3205 and peg.3206 and peg.1804 and peg.3260 and peg.1132) or (peg.1517 and peg.1830 and peg.3268 and peg.1388 and peg.1994 and peg.1995 and peg.1115 and peg.1753 and peg.1969 and peg.1135 and peg.3197 and peg.3198 and peg.3199 and peg.3200 and peg.3347 and peg.3697 and peg.1752 and peg.1357 and peg.1496 and peg.3205 and peg.3206 and peg.1804 and peg.3260 and peg.1132) or (peg.1518 and peg.1830 and peg.3268 and peg.1388 and peg.1994 and peg.1995 and peg.1115 and peg.1753 and peg.1969 and peg.1135 and peg.3197 and peg.3198 and peg.3199 and peg.3200 and peg.3347 and peg.3697 and peg.1752 and peg.1357 and peg.1496 and peg.3205 and peg.3206 and peg.1804 and peg.3260 and peg.1132) or (peg.1176 and peg.1830 and peg.3268 and peg.1388 and peg.1994 and peg.1995 and peg.1116 and peg.1753 and peg.1969 and peg.1135 and peg.3197 and peg.3198 and peg.3199 and peg.3200 and peg.3347 and peg.3697 and peg.1752 and peg.1357 and peg.1496 and peg.3205 and peg.3206 and peg.1804 and peg.3260 and peg.1132) or (peg.1177 and peg.1830 and peg.3268 and peg.1388 and peg.1994 and peg.1995 and peg.1116 and peg.1753 and peg.1969 and peg.1135 and peg.3197 and peg.3198 and peg.3199 and peg.3200 and peg.3347 and peg.3697 and peg.1752 and peg.1357 and peg.1496 and peg.3205 and peg.3206 and peg.1804 and peg.3260 and peg.1132) or (peg.1178 and peg.1179 and peg.1830 and peg.3268 and peg.1388 and peg.1994 and peg.1995 and peg.1116 and peg.1753 and peg.1969 and peg.1135 and peg.3197 and peg.3198 and peg.3199 and peg.3200 and peg.3347 and peg.3697 and peg.1752 and peg.1357 and peg.1496 and peg.3205 and peg.3206 and peg.1804 and peg.3260 and peg.1132) or (peg.1517 and peg.1830 and peg.3268 and peg.1388 and peg.1994 and peg.1995 and peg.1116 and peg.1753 and peg.1969 and peg.1135 and peg.3197 and peg.3198 and peg.3199 and peg.3200 and peg.3347 and peg.3697 and peg.1752 and peg.1357 and peg.1496 and peg.3205 and peg.3206 and peg.1804 and peg.3260 and peg.1132) or (peg.1518 and peg.1830 and peg.3268 and peg.1388 and peg.1994 and peg.1995 and peg.1116 and peg.1753 and peg.1969 and peg.1135 and peg.3197 and peg.3198 and peg.3199 and peg.3200 and peg.3347 and peg.3697 and peg.1752 and peg.1357 and peg.1496 and peg.3205 and peg.3206 and peg.1804 and peg.3260 and peg.1132) or (peg.1176 and peg.1830 and peg.3268 and peg.1388 and peg.1994 and peg.1995 and peg.1117 and peg.1753 and peg.1969 and peg.1135 and peg.3197 and peg.3198 and peg.3199 and peg.3200 and peg.3347 and peg.3697 and peg.1752 and peg.1357 and peg.1496 and peg.3205 and peg.3206 and peg.1804 and peg.3260 and peg.1132) or (peg.1177 and peg.1830 and peg.3268 and peg.1388 and peg.1994 and peg.1995 and peg.1117 and peg.1753 and peg.1969 and peg.1135 and peg.3197 and peg.3198 and peg.3199 and peg.3200 and peg.3347 and peg.3697 and peg.1752 and peg.1357 and peg.1496 and peg.3205 and peg.3206 and peg.1804 and peg.3260 and peg.1132) or (peg.1178 and peg.1179 and peg.1830 and peg.3268 and peg.1388 and peg.1994 and peg.1995 and peg.1117 and peg.1753 and peg.1969 and peg.1135 and peg.3197 and peg.3198 and peg.3199 and peg.3200 and peg.3347 and peg.3697 and peg.1752 and peg.1357 and peg.1496 and peg.3205 and peg.3206 and peg.1804 and peg.3260 and peg.1132) or (peg.1517 and peg.1830 and peg.3268 and peg.1388 and peg.1994 and peg.1995 and peg.1117 and peg.1753 and peg.1969 and peg.1135 and peg.3197 and peg.3198 and peg.3199 and peg.3200 and peg.3347 and peg.3697 and peg.1752 and peg.1357 and peg.1496 and peg.3205 and peg.3206 and peg.1804 and peg.3260 and peg.1132) or (peg.1518 and peg.1830 and peg.3268 and peg.1388 and peg.1994 and peg.1995 and peg.1117 and peg.1753 and peg.1969 and peg.1135 and peg.3197 and peg.3198 and peg.3199 and peg.3200 and peg.3347 and peg.3697 and peg.1752 and peg.1357 and peg.1496 and peg.3205 and peg.3206 and peg.1804 and peg.3260 and peg.1132) or (peg.1176 and peg.1830 and peg.3268 and peg.1388 and peg.1994 and peg.1995 and peg.1115 and peg.1753 and peg.1969 and peg.1134 and peg.3197 and peg.3198 and peg.3199 and peg.3200 and peg.3347 and peg.3015 and peg.1752 and peg.1357 and peg.1496 and peg.3205 and peg.3206 and peg.1804 and peg.3260 and peg.1132) or (peg.1177 and peg.1830 and peg.3268 and peg.1388 and peg.1994 and peg.1995 and peg.1115 and peg.1753 and peg.1969 and peg.1134 and peg.3197 and peg.3198 and peg.3199 and peg.3200 and peg.3347 and peg.3015 and peg.1752 and peg.1357 and peg.1496 and peg.3205 and peg.3206 and peg.1804 and peg.3260 and peg.1132) or (peg.1178 and peg.1179 and peg.1830 and peg.3268 and peg.1388 and peg.1994 and peg.1995 and peg.1115 and peg.1753 and peg.1969 and peg.1134 and peg.3197 and peg.3198 and peg.3199 and peg.3200 and peg.3347 and peg.3015 and peg.1752 and peg.1357 and peg.1496 and peg.3205 and peg.3206 and peg.1804 and peg.3260 and peg.1132) or (peg.1517 and peg.1830 and peg.3268 and peg.1388 and peg.1994 and peg.1995 and peg.1115 and peg.1753 and peg.1969 and peg.1134 and peg.3197 and peg.3198 and peg.3199 and peg.3200 and peg.3347 and peg.3015 and peg.1752 and peg.1357 and peg.1496 and peg.3205 and peg.3206 and peg.1804 and peg.3260 and peg.1132) or (peg.1518 and peg.1830 and peg.3268 and peg.1388 and peg.1994 and peg.1995 and peg.1115 and peg.1753 and peg.1969 and peg.1134 and peg.3197 and peg.3198 and peg.3199 and peg.3200 and peg.3347 and peg.3015 and peg.1752 and peg.1357 and peg.1496 and peg.3205 and peg.3206 and peg.1804 and peg.3260 and peg.1132) or (peg.1176 and peg.1830 and peg.3268 and peg.1388 and peg.1994 and peg.1995 and peg.1116 and peg.1753 and peg.1969 and peg.1134 and peg.3197 and peg.3198 and peg.3199 and peg.3200 and peg.3347 and peg.3015 and peg.1752 and peg.1357 and peg.1496 and peg.3205 and peg.3206 and peg.1804 and peg.3260 and peg.1132) or (peg.1177 and peg.1830 and peg.3268 and peg.1388 and peg.1994 and peg.1995 and peg.1116 and peg.1753 and peg.1969 and peg.1134 and peg.3197 and peg.3198 and peg.3199 and peg.3200 and peg.3347 and peg.3015 and peg.1752 and peg.1357 and peg.1496 and peg.3205 and peg.3206 and peg.1804 and peg.3260 and peg.1132) or (peg.1178 and peg.1179 and peg.1830 and peg.3268 and peg.1388 and peg.1994 and peg.1995 and peg.1116 and peg.1753 and peg.1969 and peg.1134 and peg.3197 and peg.3198 and peg.3199 and peg.3200 and peg.3347 and peg.3015 and peg.1752 and peg.1357 and peg.1496 and peg.3205 and peg.3206 and peg.1804 and peg.3260 and peg.1132) or (peg.1517 and peg.1830 and peg.3268 and peg.1388 and peg.1994 and peg.1995 and peg.1116 and peg.1753 and peg.1969 and peg.1134 and peg.3197 and peg.3198 and peg.3199 and peg.3200 and peg.3347 and peg.3015 and peg.1752 and peg.1357 and peg.1496 and peg.3205 and peg.3206 and peg.1804 and peg.3260 and peg.1132) or (peg.1518 and peg.1830 and peg.3268 and peg.1388 and peg.1994 and peg.1995 and peg.1116 and peg.1753 and peg.1969 and peg.1134 and peg.3197 and peg.3198 and peg.3199 and peg.3200 and peg.3347 and peg.3015 and peg.1752 and peg.1357 and peg.1496 and peg.3205 and peg.3206 and peg.1804 and peg.3260 and peg.1132) or (peg.1176 and peg.1830 and peg.3268 and peg.1388 and peg.1994 and peg.1995 and peg.1117 and peg.1753 and peg.1969 and peg.1134 and peg.3197 and peg.3198 and peg.3199 and peg.3200 and peg.3347 and peg.3015 and peg.1752 and peg.1357 and peg.1496 and peg.3205 and peg.3206 and peg.1804 and peg.3260 and peg.1132) or (peg.1177 and peg.1830 and peg.3268 and peg.1388 and peg.1994 and peg.1995 and peg.1117 and peg.1753 and peg.1969 and peg.1134 and peg.3197 and peg.3198 and peg.3199 and peg.3200 and peg.3347 and peg.3015 and peg.1752 and peg.1357 and peg.1496 and peg.3205 and peg.3206 and peg.1804 and peg.3260 and peg.1132) or (peg.1178 and peg.1179 and peg.1830 and peg.3268 and peg.1388 and peg.1994 and peg.1995 and peg.1117 and peg.1753 and peg.1969 and peg.1134 and peg.3197 and peg.3198 and peg.3199 and peg.3200 and peg.3347 and peg.3015 and peg.1752 and peg.1357 and peg.1496 and peg.3205 and peg.3206 and peg.1804 and peg.3260 and peg.1132) or (peg.1517 and peg.1830 and peg.3268 and peg.1388 and peg.1994 and peg.1995 and peg.1117 and peg.1753 and peg.1969 and peg.1134 and peg.3197 and peg.3198 and peg.3199 and peg.3200 and peg.3347 and peg.3015 and peg.1752 and peg.1357 and peg.1496 and peg.3205 and peg.3206 and peg.1804 and peg.3260 and peg.1132) or (peg.1518 and peg.1830 and peg.3268 and peg.1388 and peg.1994 and peg.1995 and peg.1117 and peg.1753 and peg.1969 and peg.1134 and peg.3197 and peg.3198 and peg.3199 and peg.3200 and peg.3347 and peg.3015 and peg.1752 and peg.1357 and peg.1496 and peg.3205 and peg.3206 and peg.1804 and peg.3260 and peg.1132) or (peg.1176 and peg.1830 and peg.3268 and peg.1388 and peg.1994 and peg.1995 and peg.1115 and peg.1753 and peg.1969 and peg.1135 and peg.3197 and peg.3198 and peg.3199 and peg.3200 and peg.3347 and peg.3015 and peg.1752 and peg.1357 and peg.1496 and peg.3205 and peg.3206 and peg.1804 and peg.3260 and peg.1132) or (peg.1177 and peg.1830 and peg.3268 and peg.1388 and peg.1994 and peg.1995 and peg.1115 and peg.1753 and peg.1969 and peg.1135 and peg.3197 and peg.3198 and peg.3199 and peg.3200 and peg.3347 and peg.3015 and peg.1752 and peg.1357 and peg.1496 and peg.3205 and peg.3206 and peg.1804 and peg.3260 and peg.1132) or (peg.1178 and peg.1179 and peg.1830 and peg.3268 and peg.1388 and peg.1994 and peg.1995 and peg.1115 and peg.1753 and peg.1969 and peg.1135 and peg.3197 and peg.3198 and peg.3199 and peg.3200 and peg.3347 and peg.3015 and peg.1752 and peg.1357 and peg.1496 and peg.3205 and peg.3206 and peg.1804 and peg.3260 and peg.1132) or (peg.1517 and peg.1830 and peg.3268 and peg.1388 and peg.1994 and peg.1995 and peg.1115 and peg.1753 and peg.1969 and peg.1135 and peg.3197 and peg.3198 and peg.3199 and peg.3200 and peg.3347 and peg.3015 and peg.1752 and peg.1357 and peg.1496 and peg.3205 and peg.3206 and peg.1804 and peg.3260 and peg.1132) or (peg.1518 and peg.1830 and peg.3268 and peg.1388 and peg.1994 and peg.1995 and peg.1115 and peg.1753 and peg.1969 and peg.1135 and peg.3197 and peg.3198 and peg.3199 and peg.3200 and peg.3347 and peg.3015 and peg.1752 and peg.1357 and peg.1496 and peg.3205 and peg.3206 and peg.1804 and peg.3260 and peg.1132) or (peg.1176 and peg.1830 and peg.3268 and peg.1388 and peg.1994 and peg.1995 and peg.1116 and peg.1753 and peg.1969 and peg.1135 and peg.3197 and peg.3198 and peg.3199 and peg.3200 and peg.3347 and peg.3015 and peg.1752 and peg.1357 and peg.1496 and peg.3205 and peg.3206 and peg.1804 and peg.3260 and peg.1132) or (peg.1177 and peg.1830 and peg.3268 and peg.1388 and peg.1994 and peg.1995 and peg.1116 and peg.1753 and peg.1969 and peg.1135 and peg.3197 and peg.3198 and peg.3199 and peg.3200 and peg.3347 and peg.3015 and peg.1752 and peg.1357 and peg.1496 and peg.3205 and peg.3206 and peg.1804 and peg.3260 and peg.1132) or (peg.1178 and peg.1179 and peg.1830 and peg.3268 and peg.1388 and peg.1994 and peg.1995 and peg.1116 and peg.1753 and peg.1969 and peg.1135 and peg.3197 and peg.3198 and peg.3199 and peg.3200 and peg.3347 and peg.3015 and peg.1752 and peg.1357 and peg.1496 and peg.3205 and peg.3206 and peg.1804 and peg.3260 and peg.1132) or (peg.1517 and peg.1830 and peg.3268 and peg.1388 and peg.1994 and peg.1995 and peg.1116 and peg.1753 and peg.1969 and peg.1135 and peg.3197 and peg.3198 and peg.3199 and peg.3200 and peg.3347 and peg.3015 and peg.1752 and peg.1357 and peg.1496 and peg.3205 and peg.3206 and peg.1804 and peg.3260 and peg.1132) or (peg.1518 and peg.1830 and peg.3268 and peg.1388 and peg.1994 and peg.1995 and peg.1116 and peg.1753 and peg.1969 and peg.1135 and peg.3197 and peg.3198 and peg.3199 and peg.3200 and peg.3347 and peg.3015 and peg.1752 and peg.1357 and peg.1496 and peg.3205 and peg.3206 and